Pathway: Folate biosynthesis - Escherichia coli O18:K1 PMV-1 (ExPEC)
KEGG pathway ecoi00790
Organism: Escherichia coli O18:K1 PMV-1 (ExPEC) (Prokaryotes > Bacteria > Enterobacteria > Escherichia)
The steps and any description are KEGG's general ones. This genome's genes are matched to them by orthology.
Class: Metabolism > Metabolism of cofactors and vitamins

Tetrahydrofolate biosynthesis, GTP => THF (module M00126, complete in this genome)
1) GTP => Formamidopyrimidine nucleoside triphosphate. GTP + H2O <=> Formamidopyrimidine nucleoside triphosphate (R00428, EC 3.5.4.16). Catalysed by GTP cyclohydrolase IA: folE (ECOPMV1_02314).
2) Formamidopyrimidine nucleoside triphosphate => 2,5-Diaminopyrimidine nucleoside triphosphate. Formamidopyrimidine nucleoside triphosphate + H2O <=> 2,5-Diaminopyrimidine nucleoside triphosphate + Formate (R05046, EC 3.5.4.16). Catalysed by GTP cyclohydrolase IA: folE.
3) 2,5-Diaminopyrimidine nucleoside triphosphate <=> 2,5-Diamino-6-(5'-triphosphoryl-3',4'-trihydroxy-2'-oxopentyl)-amino-4-oxopyrimidine (R05048, EC 3.5.4.16). Catalysed by GTP cyclohydrolase IA: folE.
4) 2,5-Diamino-6-(5'-triphosphoryl-3',4'-trihydroxy-2'-oxopentyl)-amino-4-oxopyrimidine => 7,8-Dihydroneopterin 3'-triphosphate. 7,8-Dihydroneopterin 3'-triphosphate + H2O <=> 2,5-Diamino-6-(5'-triphosphoryl-3',4'-trihydroxy-2'-oxopentyl)-amino-4-oxopyrimidine (R04639, EC 3.5.4.16). Catalysed by GTP cyclohydrolase IA: folE.
5) 7,8-Dihydroneopterin 3'-triphosphate => Dihydroneopterin phosphate. 7,8-Dihydroneopterin 3'-triphosphate + H2O <=> Dihydroneopterin phosphate + Diphosphate (R04638, EC 3.6.1.67). Catalysed by dihydroneopterin triphosphate diphosphatase: nudB (ECOPMV1_01958).
6) Dihydroneopterin phosphate => 7,8-Dihydroneopterin. Reaction R04621. No gene is listed for this step.
- Alternative to steps 5-6: 7,8-Dihydroneopterin 3'-triphosphate => 7,8-Dihydroneopterin. 7,8-Dihydroneopterin 3'-triphosphate + 3 H2O <=> 7,8-Dihydroneopterin + 3 Orthophosphate (R04620, EC 3.1.3.1). Catalysed by alkaline phosphatase: phoA (ECOPMV1_00370).
7) 7,8-Dihydroneopterin => 6-(Hydroxymethyl)-7,8-dihydropterin. 7,8-Dihydroneopterin <=> Glycolaldehyde + 6-(Hydroxymethyl)-7,8-dihydropterin (R03504, EC 4.1.2.25). Catalysed by 7,8-dihydroneopterin aldolase/epimerase/oxygenase: folB (ECOPMV1_03375).
8) 6-(Hydroxymethyl)-7,8-dihydropterin => 6-Hydroxymethyl-7,8-dihydropterin diphosphate. ATP + 6-(Hydroxymethyl)-7,8-dihydropterin <=> AMP + 6-Hydroxymethyl-7,8-dihydropterin diphosphate (R03503, EC 2.7.6.3). Catalysed by 2-amino-4-hydroxy-6-hydroxymethyldihydropteridine diphosphokinase: folK (ECOPMV1_00148).
9) From the product of step 7: 6-(Hydroxymethyl)-7,8-dihydropterin => Dihydropteroate. 6-(Hydroxymethyl)-7,8-dihydropterin + 4-Aminobenzoate <=> Dihydropteroate + H2O (R03066, EC 2.5.1.15). Catalysed by dihydropteroate synthase: folP (ECOPMV1_03486).
10) From the product of step 8: 6-Hydroxymethyl-7,8-dihydropterin diphosphate => Dihydropteroate. 6-Hydroxymethyl-7,8-dihydropterin diphosphate + 4-Aminobenzoate <=> Diphosphate + Dihydropteroate (R03067, EC 2.5.1.15). Catalysed by dihydropteroate synthase: folP.
11) Dihydropteroate => Dihydrofolate. ATP + Dihydropteroate + L-Glutamate <=> ADP + Orthophosphate + Dihydrofolate (R02237, EC 6.3.2.12, 6.3.2.17). Catalysed by dihydrofolate synthase / folylpolyglutamate synthase: folC (ECOPMV1_02474).
12) Dihydrofolate <=> Tetrahydrofolate. Tetrahydrofolate + NAD+ <=> Dihydrofolate + NADH + H+ (R00936, EC 1.5.1.3). Catalysed by dihydrofolate reductase: folA (ECOPMV1_00049); dihydromonapterin reductase / dihydrofolate reductase: folM (ECOPMV1_01701). Alternatively: Tetrahydrofolate + NADP+ <=> Dihydrofolate + NADPH + H+ (R00939, EC 1.5.1.3). Catalysed by dihydrofolate reductase: folA; dihydromonapterin reductase / dihydrofolate reductase: folM.

PreQ1 biosynthesis, GTP => 7-Aminomethyl-7-deazaguanine (module M00988, complete in this genome)
1) GTP => Formamidopyrimidine nucleoside triphosphate. Reaction R00428 (folE), as in step 1 of module M00126.
2) Formamidopyrimidine nucleoside triphosphate => 2,5-Diaminopyrimidine nucleoside triphosphate. Reaction R05046 (folE), as in step 2 of module M00126.
3) 2,5-Diaminopyrimidine nucleoside triphosphate => 2,5-Diamino-6-(5'-triphosphoryl-3',4'-trihydroxy-2'-oxopentyl)-amino-4-oxopyrimidine. Reaction R05048 (folE), as in step 3 of module M00126.
4) 2,5-Diamino-6-(5'-triphosphoryl-3',4'-trihydroxy-2'-oxopentyl)-amino-4-oxopyrimidine => 7,8-Dihydroneopterin 3'-triphosphate. Reaction R04639 (folE), as in step 4 of module M00126.
5) 7,8-Dihydroneopterin 3'-triphosphate => 6-Carboxy-5,6,7,8-tetrahydropterin. 7,8-Dihydroneopterin 3'-triphosphate + H2O <=> 6-Carboxy-5,6,7,8-tetrahydropterin + Acetaldehyde + Triphosphate (R09959, EC 4.1.2.50). Catalysed by 6-pyruvoyltetrahydropterin/6-carboxytetrahydropterin synthase: queD (ECOPMV1_03018).
6) 6-Carboxy-5,6,7,8-tetrahydropterin => 7-Carboxy-7-carbaguanine. 6-Carboxy-5,6,7,8-tetrahydropterin <=> 7-Carboxy-7-carbaguanine + Ammonia (R10002, EC 4.3.99.3). Catalysed by 7-carboxy-7-deazaguanine synthase: queE (ECOPMV1_03030).
7) 7-Carboxy-7-carbaguanine => 7-Cyano-7-carbaguanine. 2 ATP + Ammonia + 7-Carboxy-7-carbaguanine <=> 2 AMP + 2 Diphosphate + 7-Cyano-7-carbaguanine (R09978, EC 6.3.4.20). Catalysed by 7-cyano-7-deazaguanine synthase: queC (ECOPMV1_00431).
8) 7-Cyano-7-carbaguanine => 7-Aminomethyl-7-carbaguanine. 7-Aminomethyl-7-carbaguanine + 2 NADP+ <=> 7-Cyano-7-carbaguanine + 2 NADPH + 2 H+ (R07605, EC 1.7.1.13). Catalysed by 7-cyano-7-deazaguanine reductase: queF (ECOPMV1_03051).

Molybdenum cofactor biosynthesis, GTP => molybdenum cofactor (module M00880, partly present)
1) GTP => (8S)-3',8-Cyclo-7,8-dihydroguanosine 5'-triphosphate. Reaction R09394. No gene is listed for this step.
2) (8S)-3',8-Cyclo-7,8-dihydroguanosine 5'-triphosphate => Precursor Z. (8S)-3',8-Cyclo-7,8-dihydroguanosine 5'-triphosphate + H2O <=> Precursor Z + Diphosphate (R11372, EC 4.6.1.17). Catalysed by cyclic pyranopterin monophosphate synthase: moaC (ECOPMV1_00786).
3) Precursor Z => Molybdopterin. Precursor Z + 2 Thiocarboxy-[sulfur-carrier protein] <=> Molybdopterin + 2 Sulfur-carrier protein (R09395, EC 2.8.1.12). Catalysed by molybdopterin synthase catalytic subunit: moaE (ECOPMV1_00788).
4) Molybdopterin => Adenylated molybdopterin. ATP + Molybdopterin <=> Diphosphate + Adenylated molybdopterin (R09726, EC 2.7.7.75). Catalysed by molybdopterin adenylyltransferase: moaB (ECOPMV1_00785); molybdopterin adenylyltransferase: mog (ECOPMV1_00009).
5) Adenylated molybdopterin => Molybdoenzyme molybdenum cofactor. Adenylated molybdopterin + Molybdate <=> Molybdoenzyme molybdenum cofactor + AMP + H2O (R09735, EC 2.10.1.1). Catalysed by molybdopterin molybdotransferase: moeA (ECOPMV1_00829).

Further reactions
- GTP => 2,5-Diamino-6-(5-phospho-D-ribosylamino)pyrimidin-4(3H)-one. GTP + 4 H2O <=> Formate + 2,5-Diamino-6-(5-phospho-D-ribosylamino)pyrimidin-4(3H)-one + 2 Orthophosphate (R00425, EC 3.5.4.25). Catalysed by GTP cyclohydrolase II: ribA (ECOPMV1_01475).
- 7,8-Dihydroneopterin 3'-triphosphate => 6-Pyruvoyltetrahydropterin. 7,8-Dihydroneopterin 3'-triphosphate <=> 6-Pyruvoyltetrahydropterin + Triphosphate (R04286, EC 4.2.3.12). Catalysed by 6-pyruvoyltetrahydropterin/6-carboxytetrahydropterin synthase: queD.
- 7,8-Dihydroneopterin 3'-triphosphate <=> 7,8-Dihydromonapterin 3'-triphosphate (R11082, EC 5.1.99.7). Catalysed by D-erythro-7,8-dihydroneopterin triphosphate epimerase: folX (ECOPMV1_02462).
- 7,8-Dihydroneopterin => 7,8-Dihydroxanthopterin. 7,8-Dihydroneopterin + Oxygen <=> 7,8-Dihydroxanthopterin + Formate + Glycolaldehyde (R11037, EC 1.13.11.81). Catalysed by 7,8-dihydroneopterin aldolase/epimerase/oxygenase: folB.
- 7,8-Dihydroneopterin <=> 7,8-Dihydromonapterin (R11073, EC 5.1.99.8). Catalysed by 7,8-dihydroneopterin aldolase/epimerase/oxygenase: folB.
- 7,8-Dihydromonapterin => 5,6,7,8-Tetrahydromonapterin. 5,6,7,8-Tetrahydromonapterin + NADP+ <=> 7,8-Dihydromonapterin + NADPH + H+ (R11019, EC 1.5.1.50). Catalysed by dihydromonapterin reductase / dihydrofolate reductase: folM.
- Dihydrofolate <=> Folate. Dihydrofolate + NAD+ <=> Folate + NADH + H+ (R02235, EC 1.5.1.3). Catalysed by dihydrofolate reductase: folA.
- Folate => Tetrahydrofolate. Tetrahydrofolate + 2 NAD+ <=> Folate + 2 NADH + 2 H+ (R00937, EC 1.5.1.3). Catalysed by dihydrofolate reductase: folA.
- Tetrahydrofolate <=> THF-L-glutamate. ATP + Tetrahydrofolate + L-Glutamate <=> ADP + Orthophosphate + THF-L-glutamate (R00942, EC 6.3.2.17). Catalysed by dihydrofolate synthase / folylpolyglutamate synthase: folC.
- Folate => Tetrahydrofolate. Tetrahydrofolate + 2 NADP+ <=> Folate + 2 NADPH + 2 H+ (R00940, EC 1.5.1.3). Catalysed by dihydrofolate reductase: folA.
- Dihydrofolate <=> Folate. Dihydrofolate + NADP+ <=> Folate + NADPH + H+ (R02236, EC 1.5.1.3). Catalysed by dihydrofolate reductase: folA.
- 7,8-Dihydrobiopterin => Tetrahydrobiopterin. Tetrahydrobiopterin + NADP+ <=> 7,8-Dihydrobiopterin + NADPH + H+ (R11765, EC 1.5.1.3). Catalysed by dihydrofolate reductase: folA.
- Molybdoenzyme molybdenum cofactor => Guanylyl molybdenum cofactor. Molybdoenzyme molybdenum cofactor + GTP <=> Guanylyl molybdenum cofactor + Diphosphate (R11581, EC 2.7.7.77). Catalysed by molybdenum cofactor guanylyltransferase: mobA (ECOPMV1_04216).
- Molybdoenzyme molybdenum cofactor => Cytidylyl molybdenum cofactor. Molybdoenzyme molybdenum cofactor + CTP <=> Cytidylyl molybdenum cofactor + Diphosphate (R11582, EC 2.7.7.76). Catalysed by molybdenum cofactor cytidylyltransferase: ECOPMV1_03149.
- Chorismate => 4-Amino-4-deoxychorismate. Chorismate + L-Glutamine <=> 4-Amino-4-deoxychorismate + L-Glutamate (R01716, EC 2.6.1.85). Catalysed by para-aminobenzoate synthetase component II: pabA (ECOPMV1_03672); para-aminobenzoate synthetase component I: pabB (ECOPMV1_01904).
- 4-Amino-4-deoxychorismate => 4-Aminobenzoate. 4-Amino-4-deoxychorismate <=> 4-Aminobenzoate + Pyruvate (R05553, EC 4.1.3.38). Catalysed by 4-amino-4-deoxychorismate lyase: pabC (ECOPMV1_01175).
- THF-polyglutamate <=> THF-polyglutamate. ATP + THF-polyglutamate(n) + L-Glutamate <=> ADP + Orthophosphate + THF-polyglutamate(n+1) (R04241, EC 6.3.2.17). Catalysed by dihydrofolate synthase / folylpolyglutamate synthase: folC.

Compounds on the reference map, across all species
GTP; Tetrahydrofolate; 5-Phospho-alpha-D-ribose 1-diphosphate; 4-Hydroxybenzoate; Chorismate; Glycolaldehyde; Dihydrobiopterin; Tetrahydrobiopterin; Dihydrofolate; Folate; 4-Aminobenzoate; Sepiapterin; Dihydropteroate; 5,6,7,8-Tetrahydromethanopterin; 6-(Hydroxymethyl)-7,8-dihydropterin; 2,5-Diamino-6-(5-phospho-D-ribosylamino)pyrimidin-4(3H)-one; Pyrimidodiazepine; 7,8-Dihydrobiopterin; THF-polyglutamate; 6-Pyruvoyltetrahydropterin; 6-Lactoyl-5,6,7,8-tetrahydropterin; 6-Hydroxymethyl-7,8-dihydropterin diphosphate; 7,8-Dihydroneopterin; 7,8-Dihydroneopterin 3'-triphosphate; Formamidopyrimidine nucleoside triphosphate; 2,5-Diaminopyrimidine nucleoside triphosphate; Molybdopterin; Dihydroneopterin phosphate; Neopterin; 7,8-Dihydromethanopterin; 2,5-Diamino-6-(5'-triphosphoryl-3',4'-trihydroxy-2'-oxopentyl)-amino-4-oxopyrimidine; Biopterin; THF-L-glutamate; 4-Amino-4-deoxychorismate; 4a-Hydroxytetrahydrobiopterin; 7-Cyano-7-carbaguanine; 7-Aminomethyl-7-carbaguanine; Molybdoenzyme molybdenum cofactor; Precursor Z; Tetrahydrosarcinapterin; Adenylated molybdopterin; Guanylyl molybdenum cofactor; 6-Carboxy-5,6,7,8-tetrahydropterin; 7-Carboxy-7-carbaguanine; L-threo-Tetrahydrobiopterin; 4-(beta-D-Ribofuranosyl)aniline 5'-phosphate; N-[(7,8-Dihydropterin-6-yl)methyl]-4-(beta-D-ribofuranosyl)aniline 5'-phosphate; 7,8-Dihydroneopterin 2'-phosphate; 7,8-Dihydroneopterin 2',3'-cyclic phosphate; 5,6,7,8-Tetrahydromonapterin; 7,8-Dihydromonapterin; 7,8-Dihydroxanthopterin; 7,8-Dihydromonapterin 3'-triphosphate; 4-(beta-D-Ribofuranosyl)phenol 5'-phosphate; (8S)-3',8-Cyclo-7,8-dihydroguanosine 5'-triphosphate; Cytidylyl molybdenum cofactor; Thio-molybdenum cofactor; 6-(1'-Hydroxy-2'-oxopropyl)-tetrahydropterin

Modules complete in this genome
- Tetrahydrofolate biosynthesis, GTP => THF (M00126)
- PreQ1 biosynthesis, GTP => 7-Aminomethyl-7-deazaguanine (M00988)

Related pathways
- Purine metabolism; Benzoate degradation; Phenylalanine, tyrosine and tryptophan biosynthesis; One carbon pool by folate; Methane metabolism
